Organism: Mus musculus
Category: Metabolic
Propagated by homology from PW024940

Summary:
A triglyceride (TG, triacylglycerol, TAG, or triacylglyceride) is an ester derived from glycerol and three fatty acids. Triglycerides are the main constituents of body fat in humans and other animals, as well as vegetable fat. They are also present in the blood to enable the bidirectional transference of adipose fat and blood glucose from the liver, and are a major component of human skin oils. (Wikipedia) De novo biosynthesis of triglycerides is also known as the phosphatidic acid pathway, and it is mainly associated with the liver and adipose tissue. All membrane-localized enzymes are coloured dark green in the image. First, dihydroxyacetone phosphate (or glycerone phosphate) from glycolysis is used by the cytosolic enzyme glycerol-3-phosphate dehydrogenase [NAD(+)] to synthesize sn-glycerol 3-phosphate. Second, the mitochondrial outer membrane enzyme glycerol-3-phosphate acyltransferase esterifies an acyl-group to the sn-1 position of sn-glycerol 3-phosphate to form 1-acyl-sn-glycerol 3-phosphate (lysophosphatidic acid or LPA). The next three steps are localized to the endoplasmic reticulum membrane. The enzyme 1-acyl-sn-glycerol-3-phosphate acyltransferase converts LPA into phosphatidic acid (1,2-diacyl-sn-glycerol 3-phosphate) by esterifying an acyl-group to the sn-2 position of the glycerol backbone. Next, magnesium-dependent phosphatidate phosphatase catalyzes the conversion of phosphatidic acid into diacylglycerol. Last, the enzyme diacylglycerol O-acyltransferase synthesizes triacylglycerol from diacylglycerol and a fatty acyl-CoA.

Proteins:
Glycerol-3-phosphate dehydrogenase [NAD(+)], cytoplasmic (Gpd1, P13707); Glycerol-3-phosphate dehydrogenase [NAD(+)], cytoplasmic (Gpd1, Q5DTS5); Glycerol-3-phosphate acyltransferase; 1-acyl-sn-glycerol-3-phosphate acyltransferase

Genes in the diagram:
Gpam, Agpat1, Lpin1, Dgat1

Metabolites:
Coenzyme A; DG(24:1(15Z)/18:4(6Z,9Z,12Z,15Z)/0:0); Dihydroxyacetone phosphate; Glycerol 3-phosphate; Hydrogen Ion; LysoPA(24:1(15Z)/0:0); NAD; NADH; Nervonoyl-CoA; PA(24:1(15Z)/18:4(6Z,9Z,12Z,15Z)); Phosphate; Stearidonoyl-CoA; TG(24:1(15Z)/18:4(6Z,9Z,12Z,15Z)/18:3(6Z,9Z,12Z)); Water; γ-Linolenoyl-CoA

Reactions among these elements:
1. Dihydroxyacetone phosphate + NADH => Glycerol 3-phosphate + NAD; catalyst: Glycerol-3-phosphate dehydrogenase [NAD(+)], cytoplasmic (Gpd1)
2. Nervonoyl-CoA + Glycerol 3-phosphate => Coenzyme A + LysoPA(24:1(15Z)/0:0); catalyst: Glycerol-3-phosphate acyltransferase (Gpam)
3. LysoPA(24:1(15Z)/0:0) + Stearidonoyl-CoA => Coenzyme A + PA(24:1(15Z)/18:4(6Z,9Z,12Z,15Z)); catalyst: 1-Acyl-sn-glycerol-3-phosphate acyltransferase
4. PA(24:1(15Z)/18:4(6Z,9Z,12Z,15Z)) + Water => DG(24:1(15Z)/18:4(6Z,9Z,12Z,15Z)/0:0) + Phosphate; catalyst: Phosphatidate phosphatase
5. DG(24:1(15Z)/18:4(6Z,9Z,12Z,15Z)/0:0) + γ-Linolenoyl-CoA => TG(24:1(15Z)/18:4(6Z,9Z,12Z,15Z)/18:3(6Z,9Z,12Z)) + Coenzyme A; catalyst: Diacylglycerol O-acyltransferase

Pathway: De Novo Triacylglycerol Biosynthesis TG(24:1(15Z)/18:4(6Z,9Z,12Z,15Z)/18:3(6Z,9Z,12Z)) (PW139066)